Glutathione metabolism in Streptomyces cattleya (strain ATCC 35852 / DSM 46488 / JCM 4925 / NBRC 14057 / NRRL 8057)
Subsystem of Path2Models BMID000000142284, a genome-scale metabolic model of Streptomyces cattleya (strain ATCC 35852 / DSM 46488 / JCM 4925 / NBRC 14057 / NRRL 8057). It holds 16 reactions and 21 genes.
The model assigns no subsystems; reactions are grouped by the KEGG pathway of their KEGG reaction, so a group may be only a fragment of its pathway. Arrows are two-way because the pipeline did not curate directions.

1. D-glucose-6-phosphate:NADP+ 1-oxidoreductase, EC 1.1.1.49
   H(+) + 6-O-phosphono-D-glucono-1,5-lactone + NADPH <-> NADP(+) + beta-D-glucose 6-phosphate(2-)  (intracellular)
   Genes: SCATT_10940 or MetaCyc_GJCM_1091_MONOMER

2. 6-phospho-D-gluconate:NADP+ 2-oxidoreductase (decarboxylating), EC 1.1.1.-, 1.1.1.44
   CO(2) + D-ribulose 5-phosphate(2-) + NADPH <-> 6-phosphonatooxy-D-gluconate + NADP(+)  (intracellular)
   Genes: SCATT_31080

3. Isocitrate:NADP+ oxidoreductase (decarboxylating), EC 1.1.1.42
   CO(2) + 2-oxoglutarate + NADPH <-> NADP(+) + isocitrate(3-)  (intracellular)
   Genes: SCATT_p06340

4. glutathione:NADP+ oxidoreductase, EC 1.6.4.2, 1.8.1.7
   H(+) + glutathione disulfide(2-) + NADPH <-> NADP(+) + 2 glutathione  (intracellular)
   Genes: MetaCyc_GJCM_1299_MONOMER

5. glutathione:hydrogen-peroxide oxidoreductase, EC 1.11.1.9
   hydrogen peroxide + 2 glutathione <-> glutathione disulfide(2-) + 2 H2O  (intracellular)
   Genes: SCATT_47870 or MetaCyc_GJCM_4831_MONOMER

6. glutathione:lipid-hydroperoxide oxidoreductase, EC 1.11.1.12
   lipid + glutathione disulfide(2-) + 2 H2O <-> alkyl hydroperoxide + 2 glutathione  (intracellular)
   Genes: MetaCyc_GJCM_4831_MONOMER

7. glutathione gamma-glutamylaminopeptidase, EC 2.3.2.2, 3.4.11.4, 3.4.19.13
   H2O + glutathione <-> L-cysteinylglycine + L-glutamate  (intracellular)
   Genes: SCATT_48320 or SCATT_48420

8. L-cysteinylglycine dipeptidase, EC 3.4.11.1, 3.4.11.2, 3.4.11.23, 3.4.13.-, 3.4.13.18, 3.4.13.3
   H2O + L-cysteinylglycine <-> glycine + L-cysteine zwitterion  (intracellular)
   Genes: SCATT_17500 or SCATT_17520 or SCATT_13000

9. L-glutamate:L-cysteine gamma-ligase (ADP-forming), EC 6.3.2.2
   H(+) + L-gamma-glutamyl-L-cysteinate(1-) + ADP + phosphate <-> ATP + L-cysteine zwitterion + L-glutamate  (intracellular)
   Genes: SCATT_46510 or MetaCyc_GJCM_4697_MONOMER

10. (5-Glutamyl)-peptide:amino-acid 5-glutamyltransferase, EC 2.3.2.2
   H2O + R-S-Glutathione <-> H(+) + R-S-Cysteinylglycine + L-glutamate  (intracellular)
   Genes: SCATT_48320 or SCATT_48420

11. R04951, EC 3.4.11.1, 3.4.11.2, 3.4.11.23, 3.4.13.-
   H2O + R-S-Cysteinylglycine <-> S-alkyl-L-cysteine + glycine  (intracellular)
   Genes: SCATT_17500 or SCATT_17520 or SCATT_13000

12. gamma-L-glutamyl-L-cysteine:glycine ligase (ADP-forming), EC 6.3.2.3
   H(+) + glutathione + ADP + phosphate <-> glycine + ATP + L-gamma-glutamyl-L-cysteinate(1-)  (intracellular)

13. 5-oxo-L-proline amidohydrolase (ATP-hydrolysing), EC 3.5.2.9
   2 H2O + ATP + 5-oxo-L-prolinate <-> H(+) + ADP + L-glutamate + phosphate  (intracellular)
   Genes: SCATT_07430 or MetaCyc_GJCM_741_MONOMER

14. glutathione:L-amino-acid 5-glutamyltransferase, EC 2.3.2.2
   H(+) + an L-amino acid + glutathione <-> 5-L-glutamyl amino acid + L-cysteinylglycine  (intracellular)
   Genes: SCATT_48320 or SCATT_48420 or MetaCyc_GJCM_4875_MONOMER or MetaCyc_GJCM_4886_MONOMER

15. (5-L-Glutamyl)-L-amino-acid 5-glutamyltransferase (cyclizing), EC 2.3.2.4
   H(+) + an L-amino acid + 5-oxo-L-prolinate <-> 5-L-glutamyl amino acid  (intracellular)

16. L-ornithine carboxy-lyase (putrescine-forming), EC 4.1.1.17
   H(+) + L-ornithinium(1+) <-> putrescine + CO(2)  (intracellular)
   Genes: SCATT_p11550 or MetaCyc_GJCM_6456_MONOMER or MetaCyc_GJCM_2097_MONOMER

Genes: SCATT_31080, SCATT_10940, MetaCyc_GJCM_1091_MONOMER, SCATT_p11550, MetaCyc_GJCM_6456_MONOMER, MetaCyc_GJCM_2097_MONOMER, SCATT_17500, SCATT_17520, SCATT_13000, SCATT_48320, SCATT_48420, SCATT_47870, MetaCyc_GJCM_4831_MONOMER, SCATT_p06340, SCATT_46510, MetaCyc_GJCM_4697_MONOMER, SCATT_07430, MetaCyc_GJCM_741_MONOMER, MetaCyc_GJCM_4875_MONOMER, MetaCyc_GJCM_4886_MONOMER, MetaCyc_GJCM_1299_MONOMER